# Secondary Metabolites: Leucine Biosynthesis (SMP0463942)

Organism: Acinetobacter baumannii AB0057
Category: Metabolite Pathway / Metabolic
Propagated by homology from SMP0000996

## Description
Leucine biosynthesis involves a five-step conversion process starting with a 3-methyl-2-oxovaleric acid interacting with acetyl-CoA and a water molecule through a 2-isopropylmalate synthase resulting in Coenzyme A, hydrogen Ion and 2-isopropylmalic acid. The latter compound reacts with isopropylmalate isomerase which dehydrates the compound resulting in a Isopropylmaleate. This compound reacts with water through a isopropylmalate isomerase resulting in 3-isopropylmalate. This compound interacts with a NAD-driven D-malate / 3-isopropylmalate dehydrogenase results in 2-isopropyl-3-oxosuccinate. This compound interacts spontaneously with hydrogen resulting in the release of carbon dioxide and ketoleucine. Ketoleucine interacts in a reversible reaction with L-glutamic acid through a branched-chain amino-acid aminotransferase resulting in Oxoglutaric acid and L-leucine. 2-isopropylmalate synthase and terminal transaminase TyrB can both be suppressed by leucine. 2-keto-isovalerate and tyrosine can both inhibit the TyrB, which lead to absence of IlvE activity. Without IlvE activity, 2-ketoisocaproate could not convert to leucine since branched-chain amino-acid aminotransferase (IlvE) is the only enzyme to facilitate the reaction.